superpathway of 5-aminoimidazole ribonucleotide biosynthesis in Pseudomonas mandelii
Subsystem of Pseudomonas_mandelii (AuReMe/HoloInteract), a genome-scale metabolic model of Pseudomonas mandelii. It holds 4 reactions and 4 genes.

- 5-phospho-β-D-ribosylamine + ATP + glycine => H+ + ADP + phosphate + N1-(5-phospho-β-D-ribosyl)glycinamide in the cytosol. phosphoribosylamine--glycine ligase, encoded by K3369_RS04015.
- ATP + 2-(formamido)-N1-(5-phospho-β-D-ribosyl)acetamidine => H+ + ADP + phosphate + 5-amino-1-(5-phospho-β-D-ribosyl)imidazole in the cytosol. phosphoribosylformylglycinamidine cyclo-ligase, encoded by K3369_RS22770.
- N2-formyl-N1-(5-phospho-β-D-ribosyl)glycinamide + ATP + L-glutamine + H2O => H+ + L-glutamate + ADP + phosphate + 2-(formamido)-N1-(5-phospho-β-D-ribosyl)acetamidine in the cytosol. phosphoribosylformylglycinamidine synthase, encoded by K3369_RS06055.
- 5-phospho-β-D-ribosylamine + diphosphate + L-glutamate <=> 5-phospho-α-D-ribose 1-diphosphate + L-glutamine + H2O in the cytosol. amidophosphoribosyltransferase, encoded by K3369_RS20600.